One subsystem of AGORA2 Escherichia coli KTE170, a genome-scale metabolic model of Escherichia coli KTE170, version 2.01: 21 reactions and 36 genes.

reaction | equation | compartment | EC | gene rule | PMID
aspartate kinase, irreversible | L-aspartate + ATP -> 4-Phospho-L-aspartate + ADP | cytosol | - | 1182737.3.139.peg or 1182737.3.5050.peg or 1182737.3.595.peg | -
aspartate-semialdehyde dehydrogenase | L-Aspartate 4-semialdehyde + NADP+ + phosphate <-> 4-Phospho-L-aspartate + H+ + NADPH | cytosol | 1.2.1.11 | 1182737.3.3290_2.peg or 1182737.3.4469_2.peg | -
choline dehydrogenase | Choline + NAD+ -> betaine aldehyde + H+ + NADH | cytosol | 1.1.1.-, 1.1.1.1 | A31O_RS20305 or (WP_001362455.1 or A31O_RS14225 or A31O_RS02715 or A31O_RS22900 or A31O_RS15405 or WP_000645191.1 or A31O_RS20215) | -
betaine-aldehyde dehydrogenase | betaine aldehyde + H2O + NAD+ -> glycine betaine + 2 H+ + NADH | cytosol | 1.2.1.8 | A31O_RS20300 | -
betaine-aldehyde dehydrogenase | betaine aldehyde + H2O + NADP+ -> glycine betaine + 2 H+ + NADPH | cytosol | 1.2.1.8 | A31O_RS20300 | -
homoserine dehydrogenase (NADH) | L-homoserine + NAD+ <-> L-Aspartate 4-semialdehyde + H+ + NADH | cytosol | 1.1.1.3 | 1182737.3.5050_1.peg or 1182737.3.595_1.peg | -
homoserine dehydrogenase (NADPH) | L-homoserine + NADP+ <-> L-Aspartate 4-semialdehyde + H+ + NADPH | cytosol | 1.1.1.3 | 1182737.3.5050.peg or 1182737.3.595.peg | -
homoserine kinase | ATP + L-homoserine -> ADP + H+ + O-phosphonato-L-homoserine(2-) | cytosol | 2.7.1.39 | 1182737.3.596_6.peg | -
Threonine Synthase | H2O + O-phosphonato-L-homoserine(2-) -> phosphate + L-threonine | cytosol | 4.2.3.1 | 1182737.3.597.peg | -
Threonine aldolase | L-threonine -> Acetaldehyde + Glycine | cytosol | - | 1182737.3.1577.peg | -
glycine-cleavage complex | Glycine + H+ + Lipoylprotein -> S-Aminomethyldihydrolipoylprotein + CO2 | cytosol | 1.4.4.2 | A31O_RS06405 | -
glycine cleavage complex | S-Aminomethyldihydrolipoylprotein + 5,6,7,8-Tetrahydrofolate -> Dihydrolipolprotein + 5,10-Methylenetetrahydrofolate + Ammonium | cytosol | 2.1.2.10 | (A31O_RS06400 and A31O_RS06395) or (A31O_RS08460 or WP_001028614.1) | -
glycine-cleavage complex | Dihydrolipolprotein + NAD+ -> H+ + Lipoylprotein + NADH | cytosol | 1.8.1.4 | A31O_RS21460 or (A31O_RS06405 and A31O_RS06400) or (A31O_RS06400 and unknown genes | -
Glycine Hydroxymethyltransferase, Reversible | L-serine + 5,6,7,8-Tetrahydrofolate <-> Glycine + H2O + 5,10-Methylenetetrahydrofolate | cytosol | 2.1.2.1 | 1182737.3.3506.peg | -
glycine C-acetyltransferase | Acetyl-CoA + Glycine <-> L-2-amino-3-oxobutanoic acid + CoA | cytosol | 2.3.1.29 | 1182737.3.4710_4.peg | -
L-threonine dehydrogenase | NAD+ + L-threonine -> L-2-amino-3-oxobutanoic acid + H+ + NADH | cytosol | 1.1.1.103 | 1182737.3.4709.peg | -
L-Threonine Deaminase | L-threonine -> 2-Oxobutanoate + Ammonium | cytosol | 4.3.1.19 | 1182737.3.4176_2.peg or 1182737.3.4873_3.peg | -
O-carbamoyl-L-serine ammonia-lyase (decarboxylating; pyruvate-forming) | H2O + H+ + O-Carbamoyl-L-serine <-> CO2 + 2 Ammonium + Pyruvate | cytosol | - | WP_000624291.1 or WP_000626404.1 | -
Phosphoserine Transaminase | 3-phosphonatooxypyruvate(3-) + L-glutamate -> 2-Oxoglutarate + O-Phospho-L-serine | cytosol | 2.6.1.52 | 1182737.3.1613_2.peg | -
Phosphoserine Phosphatase (L-Serine) | H2O + O-Phospho-L-serine -> phosphate + L-serine | cytosol | 3.1.3.3 | 1182737.3.573_4.peg | -
d_Serine deaminase | D-serine -> Ammonium + Pyruvate | cytosol | 4.3.1.18 | WP_000426461.1 or A31O_RS09050 | -

Genes: 1182737.3.3290_2.peg, 1182737.3.4469_2.peg, 1182737.3.139.peg, 1182737.3.5050.peg, 1182737.3.595.peg, A31O_RS20300, A31O_RS20305, WP_001362455.1, A31O_RS14225, A31O_RS02715, A31O_RS22900, A31O_RS15405, WP_000645191.1, A31O_RS20215, A31O_RS06405, A31O_RS06400, A31O_RS06395, A31O_RS08460, WP_001028614.1, A31O_RS21460, 1182737.3.3506.peg, 1182737.3.4710_4.peg, 1182737.3.5050_1.peg, 1182737.3.595_1.peg, 1182737.3.596_6.peg, WP_000624291.1, WP_000626404.1, 1182737.3.1613_2.peg, 1182737.3.573_4.peg, WP_000426461.1, A31O_RS09050, 1182737.3.1577.peg, 1182737.3.4709.peg, 1182737.3.4176_2.peg, 1182737.3.4873_3.peg, 1182737.3.597.peg

Subsystem: Glycine, serine, alanine, and threonine metabolism